One subsystem of KBase model GCF_000801295.1, a genome-scale metabolic model of endosymbiont of unidentified scaly snail isolate Monju: 4 reactions and 7 genes.
The model file names no subsystems; reactions are grouped by the subsystem or pathway that their identifiers have in BiGG, VMH, KEGG or MetaCyc, so a group may be only a fragment of its pathway.

1. nitrous-oxide:NAD+ oxidoreductase, EC 1.7.1.14
   NADH + H+ + 2 NO <-> H2O + NAD + Nitrous oxide  (cytosol)
   Genes: EBS_RS08170 or EBS_RS08165

2. ammonium-hydroxide:NADP+ oxidoreductase, EC 1.6.6.-, 1.7.1.15, 1.7.1.4
   3 NADH + 5 H+ + Nitrite -> 2 H2O + 3 NAD + NH3  (cytosol)
   Genes: EBS_RS03270 and EBS_RS03335 and EBS_RS03280 and EBS_RS03275

3. carbonate hydro-lyase (carbon-dioxide-forming), EC 4.2.1.1
   H+ + H2CO3 <-> H2O + CO2  (cytosol)
   Genes: EBS_RS10400

4. Nitrite reductase (NAD(P)H), EC 1.7.1.4
   3 NADPH + 5 H+ + Nitrite -> 2 H2O + 3 NADP + NH3  (cytosol)
   Genes: EBS_RS03270 or EBS_RS03275

Genes: EBS_RS08170, EBS_RS08165, EBS_RS03270, EBS_RS03335, EBS_RS03280, EBS_RS03275, EBS_RS10400

Subsystem: Nitrogen metabolism